Pathway: Glutathione metabolism - Amycolatopsis sp. EV170708-02-1
KEGG pathway amye00480
Organism: Amycolatopsis sp. EV170708-02-1 (Prokaryotes > Bacteria > Actinomycetota > Amycolatopsis)
Derived from the reference map by orthology, which does not show that the pathway is active here.
Class: Metabolism > Metabolism of other amino acids

[Reactions]
* L-Glutamate => gamma-L-Glutamyl-L-cysteine. ATP + L-Glutamate + L-Cysteine <=> ADP + Orthophosphate + gamma-L-Glutamyl-L-cysteine (R00894, EC 6.3.2.2). Catalysed by glutamate---cysteine ligase: MJQ72_09565; glutamate---cysteine ligase / carboxylate-amine ligase: MJQ72_01305, MJQ72_01335, MJQ72_04755, MJQ72_31715.
* 5-Oxoproline => L-Glutamate. ATP + 5-Oxoproline + 2 H2O <=> ADP + Orthophosphate + L-Glutamate (R00251, EC 3.5.2.9). Catalysed by 5-oxoprolinase (ATP-hydrolysing) subunit A: MJQ72_13855.
* Glutathione => Glutathione disulfide. Hydrogen peroxide + 2 Glutathione <=> Glutathione disulfide + 2 H2O (R00274, EC 1.11.1.9). Catalysed by glutathione peroxidase: MJQ72_18145.
* Glutathione => Cys-Gly + L-Glutamate. Glutathione + H2O <=> Cys-Gly + L-Glutamate (R00494, EC 3.4.19.13). Catalysed by gamma-glutamyltranspeptidase / glutathione hydrolase: ggt (MJQ72_02995), MJQ72_41290.
* Cys-Gly => Glycine + L-Cysteine. Cys-Gly + H2O <=> L-Cysteine + Glycine (R00899, EC 3.4.11.1, 3.4.11.2). Catalysed by leucyl aminopeptidase: MJQ72_28040, MJQ72_36230; aminopeptidase N: pepN (MJQ72_31450).
* Glutathione + L-Amino acid => (5-L-Glutamyl)-L-amino acid + Cys-Gly. Glutathione + L-Amino acid <=> Cys-Gly + (5-L-Glutamyl)-L-amino acid (R01262, EC 2.3.2.2). Catalysed by gamma-glutamyltranspeptidase / glutathione hydrolase: ggt, MJQ72_41290.
* R-S-Glutathione => R-S-Cysteinylglycine + L-Glutamate. R-S-Glutathione + H2O <=> R-S-Cysteinylglycine + L-Glutamate (R03916, EC 2.3.2.2). Catalysed by gamma-glutamyltranspeptidase / glutathione hydrolase: ggt, MJQ72_41290.
* R-S-Cysteinylglycine => S-Substituted L-cysteine + Glycine. R-S-Cysteinylglycine + H2O <=> S-Substituted L-cysteine + Glycine (R04951, EC 3.4.11.1, 3.4.11.2). Catalysed by leucyl aminopeptidase: MJQ72_28040, MJQ72_36230; aminopeptidase N: pepN.
* NADP+ => NADPH. Isocitrate + NADP+ <=> 2-Oxoglutarate + CO2 + NADPH + H+ (R00267, EC 1.1.1.42). Catalysed by isocitrate dehydrogenase: MJQ72_37340.
* NADP+ => NADPH. 6-Phospho-D-gluconate + NADP+ <=> D-Ribulose 5-phosphate + CO2 + NADPH + H+ (R01528, EC 1.1.1.44). Catalysed by 6-phosphogluconate dehydrogenase: gndA (MJQ72_39615), gnd (MJQ72_41850).
* NADP+ => NADPH. beta-D-Glucose 6-phosphate + NADP+ <=> D-Glucono-1,5-lactone 6-phosphate + NADPH + H+ (R02736, EC 1.1.1.363, 1.1.1.49). Catalysed by glucose-6-phosphate 1-dehydrogenase: zwf (MJQ72_02770).
* L-Ornithine => Putrescine. L-Ornithine <=> Putrescine + CO2 (R00670, EC 4.1.1.17). Catalysed by ornithine decarboxylase: MJQ72_06285, MJQ72_20250.
* Putrescine => Spermidine. S-Adenosylmethioninamine + Putrescine <=> 5'-Methylthioadenosine + Spermidine (R01920, EC 2.5.1.16). Catalysed by spermidine synthase: MJQ72_06295.
* Cadaverine => Aminopropylcadaverine. S-Adenosylmethioninamine + Cadaverine <=> 5'-Methylthioadenosine + Aminopropylcadaverine (R08359, EC 2.5.1.16). Catalysed by spermidine synthase: MJQ72_06295.
